One subsystem of AGORA2 Escherichia coli str K 12 substr DH10B, a genome-scale metabolic model of Escherichia coli str K 12 substr DH10B, version 2.01: 1142 reactions (part 3 of 6).

- Cu2+ [extracellular space] ⇌ Cu2+ [periplasm]. Cu2+ diffusion extracellular to periplasm, no gene assigned.
- ATP [cytosol] + Cu2+ [periplasm] + H2O [cytosol] → ADP [cytosol] + Cu2+ [cytosol] + H+ [cytosol] + phosphate [cytosol]. Copper transport via ABC system, periplasmatic, no gene assigned.
- ATP [cytosol] + Cu2+ [cytosol] + H2O [cytosol] → ADP [cytosol] + Cu2+ [periplasm] + H+ [cytosol] + phosphate [cytosol]. Copper export via ATPase, periplasmatic, no gene assigned.
- cerivastatin-M1-glucuronide [extracellular space] ⇌ cerivastatin-M1-glucuronide [periplasm]. cerivastatin-M1-glucuronide diffusion extracellular to periplasm, no gene assigned.
- cerivastatin-M1-glucuronide [periplasm] + H+ [periplasm] → cerivastatin-M1-glucuronide [cytosol] + H+ [cytosol]. Glucuronate transport in via proton symport cerivastatin-M1-glucuronide, periplasmatic, no gene assigned.
- cerivastatin-M23-glucuronide [extracellular space] ⇌ cerivastatin-M23-glucuronide [periplasm]. cerivastatin-M23-glucuronide diffusion extracellular to periplasm, no gene assigned.
- cerivastatin-M23-glucuronide [periplasm] + H+ [periplasm] → cerivastatin-M23-glucuronide [cytosol] + H+ [cytosol]. Glucuronate transport in via proton symport cerivastatin-M23-glucuronide, periplasmatic, no gene assigned.
- Cyanate [extracellular space] ⇌ Cyanate [periplasm]. Cyanate diffusion extracellular to periplasm, no gene assigned.
- Cyanate [periplasm] + H+ [periplasm] → Cyanate [cytosol] + H+ [cytosol]. Cyanate transport via proton symport, periplasmatic, no gene assigned.
- Cytidine [extracellular space] ⇌ Cytidine [periplasm]. Cytidine diffusion extracellular to periplasm, no gene assigned.
- Cytidine [periplasm] + H+ [periplasm] → Cytidine [cytosol] + H+ [cytosol]. cytidine transport in via proton symport, periplasmatic, no gene assigned.
- Cytidine [periplasm] + Sodium [periplasm] → Cytidine [cytosol] + Sodium [cytosol]. Cytidine Transport in via Sodium Symport, periplasmatic, no gene assigned.
- Clonazepam [extracellular space] ⇌ Clonazepam [periplasm]. Clonazepam diffusion extracellular to periplasm, no gene assigned.
- Deaminated Amiodarone Glucuronide (M14) [extracellular space] ⇌ Deaminated Amiodarone Glucuronide (M14) [periplasm]. Deaminated Amiodarone Glucuronide (M14) diffusion extracellular to periplasm, no gene assigned.
- Deaminated Amiodarone Glucuronide (M14) [periplasm] + H+ [periplasm] → Deaminated Amiodarone Glucuronide (M14) [cytosol] + H+ [cytosol]. Glucuronate transport in via proton symport Deaminated Amiodarone Glucuronide (M14), periplasmatic, no gene assigned.
- Deaminated Amiodarone (M5) [cytosol] → Deaminated Amiodarone (M5) [periplasm]. beta-glucuronidase reaction product export Deaminated Amiodarone (M5), periplasmatic, no gene assigned.
- Deaminated Amiodarone (M5) [extracellular space] ⇌ Deaminated Amiodarone (M5) [periplasm]. Deaminated Amiodarone (M5) diffusion extracellular to periplasm, no gene assigned.
- 2-deoxyadenosine [extracellular space] ⇌ 2-deoxyadenosine [periplasm]. 2-deoxyadenosine diffusion extracellular to periplasm, no gene assigned.
- 2-deoxyadenosine [periplasm] + H+ [periplasm] ⇌ 2-deoxyadenosine [cytosol] + H+ [cytosol]. deoxyadenosine transport in via proton symport reversible, periplasmatic, no gene assigned.
- Diclofenac Acyl Glucuronide [extracellular space] ⇌ Diclofenac Acyl Glucuronide [periplasm]. Diclofenac Acyl Glucuronide diffusion extracellular to periplasm, no gene assigned.
- Diclofenac Acyl Glucuronide [periplasm] + H+ [periplasm] → Diclofenac Acyl Glucuronide [cytosol] + H+ [cytosol]. Glucuronate transport in via proton symport Diclofenac Acyl Glucuronide, periplasmatic, no gene assigned.
- Diclofenac [cytosol] → Diclofenac [periplasm]. beta-glucuronidase reaction product export Diclofenac, periplasmatic, no gene assigned.
- Diclofenac [extracellular space] ⇌ Diclofenac [periplasm]. Diclofenac diffusion extracellular to periplasm, no gene assigned.
- Deoxycytidine [extracellular space] ⇌ Deoxycytidine [periplasm]. Deoxycytidine diffusion extracellular to periplasm, no gene assigned.
- Deoxycytidine [periplasm] + H+ [periplasm] ⇌ Deoxycytidine [cytosol] + H+ [cytosol]. deoxycytidine transport in via proton symport reversible, periplasmatic, no gene assigned.
- Di-N-Desethylamiodarone Glucuronide Conjugate (DDEA_Glc) [extracellular space] ⇌ Di-N-Desethylamiodarone Glucuronide Conjugate (DDEA_Glc) [periplasm]. Di-N-Desethylamiodarone Glucuronide Conjugate (DDEA_Glc)  diffusion extracellular to periplasm, no gene assigned.
- Di-N-Desethylamiodarone Glucuronide Conjugate (DDEA_Glc) [periplasm] + H+ [periplasm] → Di-N-Desethylamiodarone Glucuronide Conjugate (DDEA_Glc) [cytosol] + H+ [cytosol]. Glucuronate transport in via proton symport Di-N-Desethylamiodarone Glucuronide Conjugate (DDEA_Glc), periplasmatic, no gene assigned.
- Di-N-Desethylamiodarone (DDEA) [cytosol] → Di-N-Desethylamiodarone (DDEA) [periplasm]. beta-glucuronidase reaction product export Di-N-Desethylamiodarone (DDEA), periplasmatic, no gene assigned.
- Di-N-Desethylamiodarone (DDEA) [extracellular space] ⇌ Di-N-Desethylamiodarone (DDEA) [periplasm]. Di-N-Desethylamiodarone (DDEA)  diffusion extracellular to periplasm, no gene assigned.
- Desmethylastemozole Glucuronide [extracellular space] ⇌ Desmethylastemozole Glucuronide [periplasm]. Desmethylastemozole Glucuronide diffusion extracellular to periplasm, no gene assigned.
- Desmethylastemozole Glucuronide [periplasm] + H+ [periplasm] → Desmethylastemozole Glucuronide [cytosol] + H+ [cytosol]. Glucuronate transport in via proton symport Desmethylastemozole Glucuronide, periplasmatic, no gene assigned.
- Desmethylastemizole [cytosol] → Desmethylastemizole [periplasm]. beta-glucuronidase reaction product export Desmethylastemizole, periplasmatic, no gene assigned.
- Desmethylastemizole [extracellular space] ⇌ Desmethylastemizole [periplasm]. Desmethylastemizole diffusion extracellular to periplasm, no gene assigned.
- Gemcitabine [extracellular space] ⇌ Gemcitabine [periplasm]. Gemcitabine diffusion extracellular to periplasm, no gene assigned.
- Gemcitabine + H2O + H+ → 2,2-Difluorodeoxyuridine + Ammonium in the periplasm. Cytidine Deaminase (Gemcitabine), periplasmatic, no gene assigned.
- 2,2-Difluorodeoxyuridine [extracellular space] ⇌ 2,2-Difluorodeoxyuridine [periplasm]. 2,2-Difluorodeoxyuridine diffusion extracellular to periplasm, no gene assigned.
- Deoxyguanosine [extracellular space] ⇌ Deoxyguanosine [periplasm]. Deoxyguanosine diffusion extracellular to periplasm, no gene assigned.
- Deoxyguanosine [periplasm] + H+ [periplasm] → Deoxyguanosine [cytosol] + H+ [cytosol]. deoxyguanosine transport in via proton symport, periplasmatic, no gene assigned.
- 2,3-dihydroxicinnamic acid [extracellular space] ⇌ 2,3-dihydroxicinnamic acid [periplasm]. 2,3-dihydroxicinnamic acid diffusion extracellular to periplasm, no gene assigned.
- 2,3-dihydroxicinnamic acid [periplasm] + H+ [periplasm] ⇌ 2,3-dihydroxicinnamic acid [cytosol] + H+ [cytosol]. 2,3-dihydroxicinnamic acid transport in via proton symport reversible, periplasmatic, no gene assigned.
- 3-(2,3-Dihydroxyphenyl)propanoate [extracellular space] ⇌ 3-(2,3-Dihydroxyphenyl)propanoate [periplasm]. 3-(2,3-Dihydroxyphenyl)propanoate diffusion extracellular to periplasm, no gene assigned.
- 3-(2,3-Dihydroxyphenyl)propanoate [periplasm] + H+ [periplasm] ⇌ 3-(2,3-Dihydroxyphenyl)propanoate [cytosol] + H+ [cytosol]. 3-(2,3-Dihydroxyphenyl)propanoate transport in via proton symport reversible, periplasmatic, no gene assigned.
- Digoxin 16-Glucuronide [extracellular space] ⇌ Digoxin 16-Glucuronide [periplasm]. Digoxin 16-Glucuronide diffusion extracellular to periplasm, no gene assigned.
- Digoxin 16-Glucuronide [periplasm] + H+ [periplasm] → Digoxin 16-Glucuronide [cytosol] + H+ [cytosol]. Glucuronate transport in via proton symport Digoxin 16-Glucuronide, periplasmatic, no gene assigned.
- Digoxin [cytosol] → Digoxin [periplasm]. beta-glucuronidase reaction product export Digoxin, periplasmatic, no gene assigned.
- Digoxin [extracellular space] ⇌ Digoxin [periplasm]. Digoxin diffusion extracellular to periplasm, no gene assigned.
- Deoxyinosine [extracellular space] ⇌ Deoxyinosine [periplasm]. Deoxyinosine diffusion extracellular to periplasm, no gene assigned.
- Deoxyinosine [periplasm] + H+ [periplasm] → Deoxyinosine [cytosol] + H+ [cytosol]. deoxyinosine transport in via proton symport, periplasmatic, no gene assigned.
- Deleobuvir Glucuronide [extracellular space] ⇌ Deleobuvir Glucuronide [periplasm]. Deleobuvir Glucuronide diffusion extracellular to periplasm, no gene assigned.
- Deleobuvir Glucuronide [periplasm] + H+ [periplasm] → Deleobuvir Glucuronide [cytosol] + H+ [cytosol]. Glucuronate transport in via proton symport Deleobuvir Glucuronide, periplasmatic, no gene assigned.
- Deleobuvir [cytosol] → Deleobuvir [periplasm]. beta-glucuronidase reaction product export Deleobuvir, periplasmatic, no gene assigned.
- Deleobuvir [extracellular space] ⇌ Deleobuvir [periplasm]. Deleobuvir diffusion extracellular to periplasm, no gene assigned.
- Dimethylamine [extracellular space] ⇌ Dimethylamine [periplasm]. Dimethylamine diffusion extracellular to periplasm, no gene assigned.
- Dimethylamine [periplasm] + H+ [periplasm] ⇌ Dimethylamine [cytosol] + H+ [cytosol]. Dimethylamine transport via proton symport, reversible, periplasmatic, no gene assigned.
- Dimethyl sulfoxide [extracellular space] ⇌ Dimethyl sulfoxide [periplasm]. Dimethyl sulfoxide diffusion extracellular to periplasm, no gene assigned.
- Dimethyl sulfide [extracellular space] ⇌ Dimethyl sulfide [periplasm]. Dimethyl sulfide diffusion extracellular to periplasm, no gene assigned.
- 5-O-Desmethyl Donepezil [cytosol] → 5-O-Desmethyl Donepezil [periplasm]. beta-glucuronidase reaction product export 5-O-Desmethyl Donepezil, periplasmatic, no gene assigned.
- 5-O-Desmethyl Donepezil [extracellular space] ⇌ 5-O-Desmethyl Donepezil [periplasm]. 5-O-Desmethyl Donepezil diffusion extracellular to periplasm, no gene assigned.
- 6-O-Desmethyldonepezil [cytosol] → 6-O-Desmethyldonepezil [periplasm]. beta-glucuronidase reaction product export 6-O-Desmethyldonepezil, periplasmatic, no gene assigned.
- 6-O-Desmethyldonepezil [extracellular space] ⇌ 6-O-Desmethyldonepezil [periplasm]. 6-O-Desmethyldonepezil diffusion extracellular to periplasm, no gene assigned.
- Donepezil Metabolite M11 [extracellular space] ⇌ Donepezil Metabolite M11 [periplasm]. Donepezil Metabolite M11 diffusion extracellular to periplasm, no gene assigned.
- Donepezil Metabolite M11 [periplasm] + H+ [periplasm] → Donepezil Metabolite M11 [cytosol] + H+ [cytosol]. Glucuronate transport in via proton symport Donepezil Metabolite M11, periplasmatic, no gene assigned.
- Donepezil Metabolite M12 [extracellular space] ⇌ Donepezil Metabolite M12 [periplasm]. Donepezil Metabolite M12 diffusion extracellular to periplasm, no gene assigned.
- Donepezil Metabolite M12 [periplasm] + H+ [periplasm] → Donepezil Metabolite M12 [cytosol] + H+ [cytosol]. Glucuronate transport in via proton symport Donepezil Metabolite M12, periplasmatic, no gene assigned.
- Donepezil Metabolite M13 [extracellular space] ⇌ Donepezil Metabolite M13 [periplasm]. Donepezil Metabolite M13 diffusion extracellular to periplasm, no gene assigned.
- Donepezil Metabolite M13 [periplasm] + H+ [periplasm] → Donepezil Metabolite M13 [cytosol] + H+ [cytosol]. Glucuronate transport in via proton symport Donepezil Metabolite M13, periplasmatic, no gene assigned.
- Donepezil Metabolite M14 [extracellular space] ⇌ Donepezil Metabolite M14 [periplasm]. Donepezil Metabolite M14 diffusion extracellular to periplasm, no gene assigned.
- Donepezil Metabolite M14 [periplasm] + H+ [periplasm] → Donepezil Metabolite M14 [cytosol] + H+ [cytosol]. Glucuronate transport in via proton symport Donepezil Metabolite M14, periplasmatic, no gene assigned.
- Donepezil Metabolite M9 [cytosol] → Donepezil Metabolite M9 [periplasm]. beta-glucuronidase reaction product export Donepezil Metabolite M9, periplasmatic, no gene assigned.
- Donepezil Metabolite M9 [extracellular space] ⇌ Donepezil Metabolite M9 [periplasm]. Donepezil Metabolite M9 diffusion extracellular to periplasm, no gene assigned.
- Etravarine Dihydroxylated Glucuronide [extracellular space] ⇌ Etravarine Dihydroxylated Glucuronide [periplasm]. Etravarine Dihydroxylated Glucuronide diffusion extracellular to periplasm, no gene assigned.
- Etravarine Dihydroxylated Glucuronide [periplasm] + H+ [periplasm] → Etravarine Dihydroxylated Glucuronide [cytosol] + H+ [cytosol]. Glucuronate transport in via proton symport Etravarine Dihydroxylated Glucuronide, periplasmatic, no gene assigned.
- Etravarine Dihydroxylated (M4, M5, M6) [cytosol] → Etravarine Dihydroxylated (M4, M5, M6) [periplasm]. beta-glucuronidase reaction product export Etravarine Dihydroxylated (M4  M5  M6), periplasmatic, no gene assigned.
- Etravarine Dihydroxylated (M4, M5, M6) [extracellular space] ⇌ Etravarine Dihydroxylated (M4, M5, M6) [periplasm]. Etravarine Dihydroxylated (M4, M5, M6) diffusion extracellular to periplasm, no gene assigned.
- Dihydroxyvoriconazole Glucuronide [extracellular space] ⇌ Dihydroxyvoriconazole Glucuronide [periplasm]. Dihydroxyvoriconazole Glucuronide diffusion extracellular to periplasm, no gene assigned.
- Dihydroxyvoriconazole Glucuronide [periplasm] + H+ [periplasm] → Dihydroxyvoriconazole Glucuronide [cytosol] + H+ [cytosol]. Glucuronate transport in via proton symport Dihydroxyvoriconazole Glucuronide, periplasmatic, no gene assigned.
- Dihydroxyvoriconazole [cytosol] → Dihydroxyvoriconazole [periplasm]. beta-glucuronidase reaction product export Dihydroxyvoriconazole, periplasmatic, no gene assigned.
- Dihydroxyvoriconazole [extracellular space] ⇌ Dihydroxyvoriconazole [periplasm]. Dihydroxyvoriconazole diffusion extracellular to periplasm, no gene assigned.
- 2-deoxy-D-ribose [extracellular space] ⇌ 2-deoxy-D-ribose [periplasm]. 2-deoxy-D-ribose diffusion extracellular to periplasm, no gene assigned.
- ATP [cytosol] + 2-deoxy-D-ribose [periplasm] + H2O [cytosol] → ADP [cytosol] + 2-deoxy-D-ribose [cytosol] + H+ [cytosol] + phosphate [cytosol]. Deoxyribose transport via ABC system, periplasmatic, no gene assigned.
- Deoxyuridine [extracellular space] ⇌ Deoxyuridine [periplasm]. Deoxyuridine diffusion extracellular to periplasm, no gene assigned.
- Deoxyuridine [periplasm] + H+ [periplasm] → Deoxyuridine [cytosol] + H+ [cytosol]. deoxyuridine transport in via proton symport, periplasmatic, no gene assigned.
- Dextrorphan O-Glucuronide [extracellular space] ⇌ Dextrorphan O-Glucuronide [periplasm]. Dextrorphan O-Glucuronide diffusion extracellular to periplasm, no gene assigned.
- Dextrorphan O-Glucuronide [periplasm] + H+ [periplasm] → Dextrorphan O-Glucuronide [cytosol] + H+ [cytosol]. Glucuronate transport in via proton symport Dextrorphan O-Glucuronide, periplasmatic, no gene assigned.
- Dextrorphan [cytosol] → Dextrorphan [periplasm]. beta-glucuronidase reaction product export Dextrorphan, periplasmatic, no gene assigned.
- Dextrorphan [extracellular space] ⇌ Dextrorphan [periplasm]. Dextrorphan diffusion extracellular to periplasm, no gene assigned.
- Efavirenz Glucuronide [extracellular space] ⇌ Efavirenz Glucuronide [periplasm]. Efavirenz Glucuronide diffusion extracellular to periplasm, no gene assigned.
- Efavirenz Glucuronide [periplasm] + H+ [periplasm] → Efavirenz Glucuronide [cytosol] + H+ [cytosol]. Glucuronate transport in via proton symport Efavirenz Glucuronide, periplasmatic, no gene assigned.
- Efavirenz [cytosol] → Efavirenz [periplasm]. beta-glucuronidase reaction product export Efavirenz, periplasmatic, no gene assigned.
- Efavirenz [extracellular space] ⇌ Efavirenz [periplasm]. Efavirenz diffusion extracellular to periplasm, no gene assigned.
- Eltrombopag Glucuronide (M2) [extracellular space] ⇌ Eltrombopag Glucuronide (M2) [periplasm]. Eltrombopag Glucuronide (M2) diffusion extracellular to periplasm, no gene assigned.
- Eltrombopag Glucuronide (M2) [periplasm] + H+ [periplasm] → Eltrombopag Glucuronide (M2) [cytosol] + H+ [cytosol]. Glucuronate transport in via proton symport Eltrombopag Glucuronide (M2), periplasmatic, no gene assigned.
- Eltrombopag M3 (Glucuronide Conjugate) [extracellular space] ⇌ Eltrombopag M3 (Glucuronide Conjugate) [periplasm]. Eltrombopag M3 (Glucuronide Conjugate) diffusion extracellular to periplasm, no gene assigned.
- Eltrombopag M3 (Glucuronide Conjugate) [periplasm] + H+ [periplasm] → Eltrombopag M3 (Glucuronide Conjugate) [cytosol] + H+ [cytosol]. Glucuronate transport in via proton symport Eltrombopag M3 (Glucuronide Conjugate), periplasmatic, no gene assigned.
- Eltrombopag M4 (Glucuronide Conjugate) [extracellular space] ⇌ Eltrombopag M4 (Glucuronide Conjugate) [periplasm]. Eltrombopag M4 (Glucuronide Conjugate) diffusion extracellular to periplasm, no gene assigned.
- Eltrombopag M4 (Glucuronide Conjugate) [periplasm] + H+ [periplasm] → Eltrombopag M4 (Glucuronide Conjugate) [cytosol] + H+ [cytosol]. Glucuronate transport in via proton symport Eltrombopag M4 (Glucuronide Conjugate), periplasmatic, no gene assigned.
- Eltrombopag [cytosol] → Eltrombopag [periplasm]. beta-glucuronidase reaction product export Eltrombopag, periplasmatic, no gene assigned.
- Eltrombopag [extracellular space] ⇌ Eltrombopag [periplasm]. Eltrombopag diffusion extracellular to periplasm, no gene assigned.
- 17beta-estradiol 3-glucosiduronic acid [extracellular space] ⇌ 17beta-estradiol 3-glucosiduronic acid [periplasm]. 17beta-estradiol 3-glucosiduronic acid diffusion extracellular to periplasm, no gene assigned.
- 17beta-estradiol 3-glucosiduronic acid [periplasm] + H+ [periplasm] → 17beta-estradiol 3-glucosiduronic acid [cytosol] + H+ [cytosol]. Glucuronate transport in via proton symport estradiol-17-glucuronide, periplasmatic, no gene assigned.
- Estradiol c [cytosol] → Estradiol c [periplasm]. beta-glucuronidase reaction product export estradiol, periplasmatic, no gene assigned.
- Estradiol c [extracellular space] ⇌ Estradiol c [periplasm]. estradiol diffusion extracellular to periplasm, no gene assigned.
- 16-Glucuronide-estriol [extracellular space] ⇌ 16-Glucuronide-estriol [periplasm]. 16-Glucuronide-estriol diffusion extracellular to periplasm, no gene assigned.
- 16-Glucuronide-estriol [periplasm] + H+ [periplasm] → 16-Glucuronide-estriol [cytosol] + H+ [cytosol]. Glucuronate transport in via proton symport estriol-16-glucuronide, periplasmatic, no gene assigned.
- Estriol c [cytosol] → Estriol c [periplasm]. beta-glucuronidase reaction product export estriol, periplasmatic, no gene assigned.
- Estriol c [extracellular space] ⇌ Estriol c [periplasm]. estriol diffusion extracellular to periplasm, no gene assigned.
- estrone 3-glucosiduronic acid [extracellular space] ⇌ estrone 3-glucosiduronic acid [periplasm]. estrone 3-glucosiduronic acid diffusion extracellular to periplasm, no gene assigned.
- estrone 3-glucosiduronic acid [periplasm] + H+ [periplasm] → estrone 3-glucosiduronic acid [cytosol] + H+ [cytosol]. Glucuronate transport in via proton symport Estrone-3-glucuronide, periplasmatic, no gene assigned.
- Estrone cytosol [extracellular space] ⇌ Estrone cytosol [periplasm]. estrone diffusion extracellular to periplasm, no gene assigned.
- Estrone cytosol [cytosol] → Estrone cytosol [periplasm]. beta-glucuronidase reaction product export estrone, periplasmatic, no gene assigned.
- Ethanolamine [extracellular space] ⇌ Ethanolamine [periplasm]. etha[c] diffusion extracellular to periplasm, no gene assigned.
- Ethanolamine [periplasm] + H+ [periplasm] → Ethanolamine [cytosol] + H+ [cytosol]. Ethanolamine transport in via proton symport, periplasmatic, no gene assigned.
- ethanesulfonate [extracellular space] ⇌ ethanesulfonate [periplasm]. ethanesulfonate diffusion extracellular to periplasm, no gene assigned.
- ATP [cytosol] + ethanesulfonate [periplasm] + H2O [cytosol] → ADP [cytosol] + ethanesulfonate [cytosol] + H+ [cytosol] + phosphate [cytosol]. ethanesulfonate transport via ABC system, periplasmatic, no gene assigned.
- Ethanol [extracellular space] ⇌ Ethanol [periplasm]. ethanol diffusion extracellular to periplasm, no gene assigned.
- Ethanol [periplasm] + H+ [periplasm] ⇌ Ethanol [cytosol] + H+ [cytosol]. ethanol reversible transport via proton symport, periplasmatic, no gene assigned.
- Ezetimibe Glucuronide [extracellular space] ⇌ Ezetimibe Glucuronide [periplasm]. Ezetimibe Glucuronide diffusion extracellular to periplasm, no gene assigned.
- Ezetimibe Glucuronide [periplasm] + H+ [periplasm] → Ezetimibe Glucuronide [cytosol] + H+ [cytosol]. Glucuronate transport in via proton symport Ezetimibe Glucuronide, periplasmatic, no gene assigned.
- Ezetimibe [cytosol] → Ezetimibe [periplasm]. beta-glucuronidase reaction product export Ezetimibe, periplasmatic, no gene assigned.
- Ezetimibe [extracellular space] ⇌ Ezetimibe [periplasm]. Ezetimibe diffusion extracellular to periplasm, no gene assigned.
- formaldehyde [extracellular space] ⇌ formaldehyde [periplasm]. formaldehyde diffusion extracellular to periplasm, no gene assigned.
- formaldehyde [periplasm] ⇌ formaldehyde [cytosol]. Free Diffusion, periplasmatic, no gene assigned.
- Fe2+ [extracellular space] ⇌ Fe2+ [periplasm]. Fe2+ diffusion extracellular to periplasm, no gene assigned.
- ATP [cytosol] + Fe2+ [periplasm] + H2O [cytosol] → ADP [cytosol] + Fe2+ [cytosol] + H+ [cytosol] + phosphate [cytosol]. iron (II) transport via ABC system, periplasmatic, no gene assigned.
- Fe3+ [extracellular space] ⇌ Fe3+ [periplasm]. Fe3+ diffusion extracellular to periplasm, no gene assigned.
- ATP [cytosol] + Fe3+ [periplasm] + H2O [cytosol] → ADP [cytosol] + Fe3+ [cytosol] + H+ [cytosol] + phosphate [cytosol]. iron (III) transport via ABC system, periplasmatic (EC 3.6.3.30), no gene assigned.
- Fe3+ [periplasm] → Fe3+ [cytosol]. iron III transport, periplasmatic, no gene assigned.
- Ferrichrome [extracellular space] ⇌ Ferrichrome [periplasm]. Ferrichrome diffusion extracellular to periplasm, no gene assigned.
- ATP [cytosol] + Ferrichrome [periplasm] + H2O [cytosol] → ADP [cytosol] + Ferrichrome [cytosol] + H+ [cytosol] + phosphate [cytosol]. Ferrichrome transport via ABC module, periplasmatic (EC 3.6.3.34), no gene assigned.
- Folate [cytosol] → Folate [periplasm]. Folate secretion, periplasmatic, no gene assigned.
- Folate [extracellular space] ⇌ Folate [periplasm]. Folate diffusion extracellular to periplasm, no gene assigned.
- Formate [extracellular space] ⇌ Formate [periplasm]. Formate diffusion extracellular to periplasm, no gene assigned.
- Formate [periplasm] + H+ [periplasm] ⇌ Formate [cytosol] + H+ [cytosol]. formate transport in via proton symport, periplasmatic, no gene assigned.
- D-Fructuronate [extracellular space] ⇌ D-Fructuronate [periplasm]. D-Fructuronate diffusion extracellular to periplasm, no gene assigned.
- D-Fructuronate [periplasm] + H+ [periplasm] ⇌ D-Fructuronate [cytosol] + H+ [cytosol]. D-fructuronate transport via proton symport, reversible, periplasmatic, no gene assigned.
- D-Fructose [extracellular space] ⇌ D-Fructose [periplasm]. D-Fructose diffusion extracellular to periplasm, no gene assigned.
- D-Fructose [periplasm] + Phosphoenolpyruvate [cytosol] → D-Fructose 1-phosphate [cytosol] + Pyruvate [cytosol]. D-fructose transport via PEP:Pyr PTS, periplasmatic, no gene assigned.
- L-Fucose 1-phosphate [extracellular space] ⇌ L-Fucose 1-phosphate [periplasm]. L-Fucose 1-phosphate diffusion extracellular to periplasm, no gene assigned.
- L-Fucose 1-phosphate [periplasm] + 2 phosphate [cytosol] ⇌ L-Fucose 1-phosphate [cytosol] + 2 phosphate [periplasm]. Fucose 1-phosphate transport via phosphate antiport, periplasmatic, no gene assigned.
- L-fucose [extracellular space] ⇌ L-fucose [periplasm]. L-fucose diffusion extracellular to periplasm, no gene assigned.
- 2 L-fucose [periplasm] + H+ [periplasm] ⇌ 2 L-fucose [cytosol] + H+ [cytosol]. L-fucose transport via proton symport (2 per proton), periplasmatic, no gene assigned.
- Fumarate [extracellular space] ⇌ Fumarate [periplasm]. Fumarate diffusion extracellular to periplasm, no gene assigned.
- Fumarate [periplasm] + 2 H+ [periplasm] → Fumarate [cytosol] + 2 H+ [cytosol]. Fumarate transport via proton symport (2 H), periplasmatic, no gene assigned.
- Fumarate [cytosol] ⇌ Fumarate [periplasm]. Fumarate transport via diffusion, periplasmatic, no gene assigned.
- Fumarate [periplasm] + H+ [periplasm] → Fumarate [cytosol] + H+ [cytosol]. fumarate irreversible transport via symport, periplasmatic, no gene assigned.
- fluvstatin-glucuronide [extracellular space] ⇌ fluvstatin-glucuronide [periplasm]. fluvstatin-glucuronide diffusion extracellular to periplasm, no gene assigned.
- fluvstatin-glucuronide [periplasm] + H+ [periplasm] → fluvstatin-glucuronide [cytosol] + H+ [cytosol]. Glucuronate transport in via proton symport fluvstatin-glucuronide, periplasmatic, no gene assigned.
- des-isopropyl-dihydro-fluvastatin-tetranor-glucuronide [extracellular space] ⇌ des-isopropyl-dihydro-fluvastatin-tetranor-glucuronide [periplasm]. des-isopropyl-dihydro-fluvastatin-tetranor-glucuronide diffusion extracellular to periplasm, no gene assigned.
- des-isopropyl-dihydro-fluvastatin-tetranor-glucuronide [periplasm] + H+ [periplasm] → des-isopropyl-dihydro-fluvastatin-tetranor-glucuronide [cytosol] + H+ [cytosol]. Glucuronate transport in via proton symport des-isopropyl-dihydro-fluvastatin-tetranor-glucuronide, periplasmatic, no gene assigned.
- des-isopropyl-dihydro-fluvastatin-tetranor [cytosol] → des-isopropyl-dihydro-fluvastatin-tetranor [periplasm]. beta-glucuronidase reaction product export des-isopropyl-dihydro-fluvastatin-tetranor, periplasmatic, no gene assigned.
- des-isopropyl-dihydro-fluvastatin-tetranor [extracellular space] ⇌ des-isopropyl-dihydro-fluvastatin-tetranor [periplasm]. des-isopropyl-dihydro-fluvastatin-tetranor diffusion extracellular to periplasm, no gene assigned.
- fluvastatin [cytosol] → fluvastatin [periplasm]. beta-glucuronidase reaction product export fluvastatin, periplasmatic, no gene assigned.
- fluvastatin [extracellular space] ⇌ fluvastatin [periplasm]. fluvastatin diffusion extracellular to periplasm, no gene assigned.
- D-Glucose 6-phosphate [extracellular space] ⇌ D-Glucose 6-phosphate [periplasm]. D-Glucose 6-phosphate diffusion extracellular to periplasm, no gene assigned.
- D-Glucose 6-phosphate [periplasm] + 2 phosphate [cytosol] → D-Glucose 6-phosphate [cytosol] + 2 phosphate [periplasm]. Glucose-6-phosphate transport via phosphate antiport, periplasmatic, no gene assigned.
- D-Galactonate [extracellular space] ⇌ D-Galactonate [periplasm]. D-Galactonate diffusion extracellular to periplasm, no gene assigned.
- D-Galactonate [periplasm] + H+ [periplasm] ⇌ D-Galactonate [cytosol] + H+ [cytosol]. D-galactonate transport via proton symport, reversible, periplasmatic, no gene assigned.
- D-Galactarate [extracellular space] ⇌ D-Galactarate [periplasm]. D-Galactarate diffusion extracellular to periplasm, no gene assigned.
- D-Galactarate [periplasm] + H+ [periplasm] ⇌ D-Galactarate [cytosol] + H+ [cytosol]. galactarate transport in via proton symport, periplasmatic, no gene assigned.
- galactitol [extracellular space] ⇌ galactitol [periplasm]. galactitol diffusion extracellular to periplasm, no gene assigned.
- galactitol [periplasm] + Phosphoenolpyruvate [cytosol] → Galactitol 1-phosphate [cytosol] + Pyruvate [cytosol]. Galactitol transport via PEP:Pyr PTS, periplasmatic, no gene assigned.
- D-Galacturonate [cytosol] + H+ [cytosol] ⇌ D-Galacturonate [periplasm] + H+ [periplasm]. galacturonate transport in via proton symport, periplasmatic, no gene assigned.
- D-Galacturonate [extracellular space] ⇌ D-Galacturonate [periplasm]. D-Galacturonate diffusion extracellular to periplasm, no gene assigned.
- D-Galactose [extracellular space] ⇌ D-Galactose [periplasm]. D-Galactose diffusion extracellular to periplasm, no gene assigned.
- ATP [cytosol] + D-Galactose [periplasm] + H2O [cytosol] → ADP [cytosol] + D-Galactose [cytosol] + H+ [cytosol] + phosphate [cytosol]. D-galactose transport via ABC system, periplasmatic (EC 3.6.3.17), no gene assigned.
- D-Galactose [periplasm] ⇌ D-Galactose [cytosol]. Galactose Transport (Uniport), periplasmatic, no gene assigned.
- D-Galactose [periplasm] + 2 H+ [periplasm] → D-Galactose [cytosol] + 2 H+ [cytosol]. D-Galactose Transport via Proton Symport, periplasmatic, no gene assigned.
- D-Glucosamine [extracellular space] ⇌ D-Glucosamine [periplasm]. D-Glucosamine diffusion extracellular to periplasm, no gene assigned.
- D-Glucosamine [periplasm] + Phosphoenolpyruvate [cytosol] → D-Glucosamine 6-phosphate [cytosol] + Pyruvate [cytosol]. D-glucosamine transport via PEP:Pyr PTS, periplasmatic, no gene assigned.
- gamma-butyrobetaine [cytosol] → gamma-butyrobetaine [periplasm]. gamma-butyrobetaine transport, periplasmatic, no gene assigned.
- glucuronide-conjugate of 3-methoxy-acetaminophen [extracellular space] ⇌ glucuronide-conjugate of 3-methoxy-acetaminophen [periplasm]. glucuronide-conjugate of 3-methoxy-acetaminophen diffusion extracellular to periplasm, no gene assigned.
- glucuronide-conjugate of 3-methoxy-acetaminophen [periplasm] + H+ [periplasm] → glucuronide-conjugate of 3-methoxy-acetaminophen [cytosol] + H+ [cytosol]. Glucuronate transport in via proton symport glucuronide-conjugate of 3-methoxy-acetaminophen, periplasmatic, no gene assigned.
- D-gluconate [extracellular space] ⇌ D-gluconate [periplasm]. D-gluconate diffusion extracellular to periplasm, no gene assigned.
- D-gluconate [periplasm] + H+ [periplasm] ⇌ D-gluconate [cytosol] + H+ [cytosol]. D-gluconate transport via proton symport, reversible, periplasmatic, no gene assigned.
- D-glucarate(2-) [extracellular space] ⇌ D-glucarate(2-) [periplasm]. D-glucarate(2-) diffusion extracellular to periplasm, no gene assigned.
- D-glucarate(2-) [periplasm] + H+ [periplasm] ⇌ D-glucarate(2-) [cytosol] + H+ [cytosol]. glucarate transport in via proton symport, periplasmatic, no gene assigned.
- D-glucuronate [extracellular space] ⇌ D-glucuronate [periplasm]. D-glucuronate diffusion extracellular to periplasm, no gene assigned.
- D-glucuronate [periplasm] + H+ [periplasm] ⇌ D-glucuronate [cytosol] + H+ [cytosol]. glucuronate transport in via proton symport, periplasmatic, no gene assigned.
- D-glucose [extracellular space] ⇌ D-glucose [periplasm]. D-glucose diffusion extracellular to periplasm, no gene assigned.
- ATP [cytosol] + D-glucose [periplasm] + H2O [cytosol] → ADP [cytosol] + D-glucose [cytosol] + H+ [cytosol] + phosphate [cytosol]. D-glucose transport via ABC system, periplasmatic (EC 3.6.3.17), no gene assigned.
- D-glucose [periplasm] + Phosphoenolpyruvate [cytosol] → D-Glucose 6-phosphate [cytosol] + Pyruvate [cytosol]. D-glucose transport via PEP:Pyr PTS, periplasmatic, no gene assigned.
- L-glutamine [extracellular space] ⇌ L-glutamine [periplasm]. L-glutamine diffusion extracellular to periplasm, no gene assigned.
- ATP [cytosol] + L-glutamine [periplasm] + H2O [cytosol] → ADP [cytosol] + L-glutamine [cytosol] + H+ [cytosol] + phosphate [cytosol]. L-glutamine transport via ABC system, periplasmatic (EC 3.6.3.21), no gene assigned.
- L-glutamine [periplasm] + H+ [periplasm] ⇌ L-glutamine [cytosol] + H+ [cytosol]. L-glutamine reversible transport via proton symport, periplasmatic, no gene assigned.
- Galantamine Glucuronide [extracellular space] ⇌ Galantamine Glucuronide [periplasm]. Galantamine Glucuronide diffusion extracellular to periplasm, no gene assigned.
- Galantamine Glucuronide [periplasm] + H+ [periplasm] → Galantamine Glucuronide [cytosol] + H+ [cytosol]. Glucuronate transport in via proton symport Galantamine Glucuronide, periplasmatic, no gene assigned.
- Galantamine [cytosol] → Galantamine [periplasm]. beta-glucuronidase reaction product export Galantamine, periplasmatic, no gene assigned.
- Galantamine [extracellular space] ⇌ Galantamine [periplasm]. Galantamine diffusion extracellular to periplasm, no gene assigned.
- L-glutamate [extracellular space] ⇌ L-glutamate [periplasm]. L-glutamate diffusion extracellular to periplasm, no gene assigned.
- ATP [cytosol] + L-glutamate [periplasm] + H2O [cytosol] → ADP [cytosol] + L-glutamate [cytosol] + H+ [cytosol] + phosphate [cytosol]. L-glutamate transport via ABC system, periplasmatic (EC 3.6.3.21), no gene assigned.
- L-glutamate [periplasm] + H+ [periplasm] → L-glutamate [cytosol] + H+ [cytosol]. L-glutamate transport in via proton symport, periplasmatic, no gene assigned.
- L-glutamate [periplasm] + Sodium [periplasm] → L-glutamate [cytosol] + Sodium [cytosol]. Major Facilitator (Mfs) Tcdb:2.A.18.6.3, periplasmatic, no gene assigned.
- Glycyl-L-asparagine [extracellular space] ⇌ Glycyl-L-asparagine [periplasm]. Glycyl-L-asparagine diffusion extracellular to periplasm, no gene assigned.
- ATP [cytosol] + Glycyl-L-asparagine [periplasm] + H2O [cytosol] → ADP [cytosol] + Glycyl-L-asparagine [cytosol] + H+ [cytosol] + phosphate [cytosol]. Glycyl-L-asparagine transport via ABC system, periplasmatic, no gene assigned.
- Glycyl-L-aspartate [extracellular space] ⇌ Glycyl-L-aspartate [periplasm]. Glycyl-L-aspartate diffusion extracellular to periplasm, no gene assigned.

Subsystem: Transport, periplasmatic